Valine, leucine and isoleucine biosynthesis in Streptobacillus moniliformis (strain ATCC 14647 / DSM 12112 / NCTC 10651 / 9901)
Subsystem of Path2Models BMID000000140331, a genome-scale metabolic model of Streptobacillus moniliformis (strain ATCC 14647 / DSM 12112 / NCTC 10651 / 9901). It holds 1 reaction and 2 genes.
The model assigns no subsystems; reactions are grouped by the KEGG pathway of their KEGG reaction, so a group may be only a fragment of its pathway. Arrows are two-way because the pipeline did not curate directions.

1. L-threonine ammonia-lyase (2-oxobutanoate-forming) (MNXR5058_i), EC 4.3.1.19
   NH4(+) + 2-oxobutanoate ⇌ L-threonine zwitterion  (intracellular)
   Genes: ilvA or MetaCyc_GHY8_1383_MONOMER

Genes: ilvA, MetaCyc_GHY8_1383_MONOMER